KBase model GCF_000016565.1: Galactose metabolism
Organism: Ectopseudomonas mendocina ymp
3 reactions and 6 genes.
The model file names no subsystems; reactions are grouped by the subsystem or pathway that their identifiers have in BiGG, VMH, KEGG or MetaCyc, so a group may be only a fragment of its pathway.

1. ATP:D-tagatose-6-phosphate 1-phosphotransferase (rxn02314_c0), EC 2.7.1.11, 2.7.1.144, 2.7.1.56
   ATP + D-Tagatose 6-phosphate ⇌ ADP + H+ + D-Tagatose 1,6-biphosphate  (cytosol)
   Genes: PMEN_RS03915

2. UDPglucose 4-epimerase (rxn00214_c0), EC 5.1.3.2
   UDP-glucose ⇌ UDP-galactose  (cytosol)
   Genes: PMEN_RS19485 and PMEN_RS09410 and PMEN_RS11795 and PMEN_RS00375

3. UDP-D-galactopyranose furanomutase (rxn00358_c0), EC 5.4.99.9
   UDP-galactose ⇌ UDP-D-galacto-1,4-furanose  (cytosol)
   Genes: PMEN_RS11805

Genes: PMEN_RS03915, PMEN_RS19485, PMEN_RS09410, PMEN_RS11795, PMEN_RS00375, PMEN_RS11805